Biotin metabolism in Escherichia coli NE098
Subsystem of AGORA2 Escherichia coli NE098, a genome-scale metabolic model of Escherichia coli NE098, version 2.01. It holds 19 reactions and 13 genes.

1. 8-amino-7-oxononanoate synthase, EC 2.3.1.47
   L-alanine + proton + Pimeloyl-CoA ⇌ 8-Amino-7-oxononanoate + Carbon dioxide + Coenzyme A  (cytosol)

2. adenosylmethionine-8-amino-7-oxononanoate transaminase, EC 2.6.1.62
   8-Amino-7-oxononanoate + S-Adenosyl-L-methionine ⇌ S-Adenosyl-4-methylthio-2-oxobutanoate + 7,8-Diaminononanoate  (cytosol)
   Genes: 1005486.3.1021.peg

3. dethiobiotin synthase, EC 6.3.3.3
   ATP + Carbon dioxide + 7,8-Diaminononanoate → ADP + Dethiobiotin + 3 proton + hydrogenphosphate  (cytosol)
   Genes: 1005486.3.1025.peg or 1005486.3.2253.peg

4. Biotin synthase, EC 2.8.1.6
   S-Adenosyl-L-methionine + Dethiobiotin + Sulfur → Biotin + 5-Deoxyadenosine + proton + L-methionine  (cytosol)
   Genes: 1005486.3.1022.peg

5. Biotin-amide amidohydrolase
   Biotin amide + Water ⇌ Biotin + Ammonium  (cytosol)
   Genes: WP_001301638.1 or BC02_RS25830

6. Biotin sulfoxide reductase, EC 1.-.-.-
   d-biotin d-sulfoxide + proton + Nicotinamide adenine dinucleotide - reduced → Biotin + Water + Nicotinamide adenine dinucleotide  (cytosol)
   Genes: WP_000185340.1 or BC02_RS23425

7. Biotin sulfoxide reductase, EC 1.-.-.-
   d-biotin d-sulfoxide + proton + Nicotinamide adenine dinucleotide phosphate - reduced → Biotin + Water + Nicotinamide adenine dinucleotide phosphate  (cytosol)
   Genes: BC02_RS23425 or WP_000185340.1

8. biotin-carboxyl-carrier-protein:carbon-dioxide ligase (ADP-forming)
   Holocarboxylase (biotin covalent bound to Lys residue of apoC) + ATP + Bicarbonate → ADP + Carboxybiotin-carboxyl-carrier protein + proton + hydrogenphosphate  (cytosol)
   Genes: (BC02_RS21775 and unknown gene and BC02_RS21780 and BC02_RS25900) or WP_000815575.1

9. Biotinidase (Biotin), EC 3.5.1.12
   Biocytin + Water → Biotin + L-lysine  (cytosol)
   Genes: BC02_RS25830 or WP_001301638.1

10. Malonyl-CoA methyltransferase BioC, EC 2.1.1.197
   S-Adenosyl-L-methionine + Malonyl-CoA → S-Adenosyl-L-homocysteine + Malonyl-CoA methyl ester  (cytosol)

11. Malonyl-CoA condensation catalyzed by FabH
   proton + Malonyl-[acyl-carrier protein] + Malonyl-CoA methyl ester → 3-ketoglutaryl-ACP methyl ester + Carbon dioxide + Coenzyme A  (cytosol)

12. 3-ketoacyl-ACP-reductase (FabG)
   3-ketoglutaryl-ACP methyl ester + proton + Nicotinamide adenine dinucleotide phosphate - reduced → 3-hydroxyglutaryl-ACP methyl ester + Nicotinamide adenine dinucleotide phosphate  (cytosol)

13. 3-hydroxyacyl-ACP-dehydratase (FabZ)
   3-hydroxyglutaryl-ACP methyl ester → Enoylglutaryl-ACP methyl ester + Water  (cytosol)

14. Enoyl-ACP-reductase (FabI)
   Enoylglutaryl-ACP methyl ester + proton + Nicotinamide adenine dinucleotide phosphate - reduced → Glutaryl-ACP methyl ester + Nicotinamide adenine dinucleotide phosphate  (cytosol)

15. Glutaryl-ACP condensation catalyzed by FabB or FabF
   Glutaryl-ACP methyl ester + proton + Malonyl-[acyl-carrier protein] → 3-ketopimeloyl-ACP methyl ester + acyl carrier protein + Carbon dioxide  (cytosol)

16. 3-ketoacyl-ACP-reductase (FabG)
   3-ketopimeloyl-ACP methyl ester + proton + Nicotinamide adenine dinucleotide phosphate - reduced → 3-hydroxypimeloyl-ACP methyl ester + Nicotinamide adenine dinucleotide phosphate  (cytosol)

17. 3-hydroxyacyl-ACP-dehydratase (FabZ)
   3-hydroxypimeloyl-ACP methyl ester → Enoylpimeloyl-ACP methyl ester + Water  (cytosol)

18. Enoyl-ACP-reductase (FabI)
   Enoylpimeloyl-ACP methyl ester + proton + Nicotinamide adenine dinucleotide phosphate - reduced → Nicotinamide adenine dinucleotide phosphate + Pimeloyl-ACP methyl ester  (cytosol)

19. Cleavage of ester from pimeloyl-ACP methyl ester (BioH), EC 3.1.1.85
   Water + Pimeloyl-ACP methyl ester → proton + methanol + Pimeloyl-ACP  (cytosol)
   Genes: 1005486.3.4269_4.peg

Genes: 1005486.3.1021.peg, WP_001301638.1, BC02_RS25830, WP_000185340.1, BC02_RS23425, BC02_RS21775, BC02_RS21780, BC02_RS25900, WP_000815575.1, 1005486.3.1022.peg, 1005486.3.1025.peg, 1005486.3.2253.peg, 1005486.3.4269_4.peg